Vitamin compounds metabolism in Lactiplantibacillus plantarum WCFS1
Subsystem of Koduru2022 - Lactobacillus plantarum WCFS1  (SizheQiu/LbPtEPS), a genome-scale metabolic model of Lactiplantibacillus plantarum WCFS1. It holds 110 reactions and 88 genes.

1. 4-amino-4-deoxychorismate synthase, EC 2.6.1.85
   Chorismate + L-Glutamine → 4-amino-4-deoxychorismate + L-Glutamate  (cytoplasm)
   Genes: COBRAProtein56 [lp_0073] or COBRAProtein57 [lp_0117]

2. 4-aminobenzoate synthase, EC 4.1.3.38
   4-amino-4-deoxychorismate → 4-Aminobenzoate + H+ + Pyruvate  (cytoplasm)
   Genes: COBRAProtein55 [lp_1561]

3. dihydropteroate synthase, EC 2.5.1.15
   2-Amino-4-hydroxy-6-hydroxymethyl-7,8-dihydropteridine diphosphate + 4-Aminobenzoate → Dihydropteroate + Diphosphate  (cytoplasm)
   Genes: COBRAProtein265 [lp_3294]

4. dihydrofolate synthase, EC 6.3.2.12
   ATP + Dihydropteroate + L-Glutamate → ADP + 7,8-Dihydrofolate + H+ + Phosphate  (cytoplasm)
   Genes: COBRAProtein259 [lp_3296] or COBRAProtein258 [lp_2321]

5. dihydrofolate reductase, EC 1.5.1.3
   7,8-Dihydrofolate + H+ + Nicotinamide adenine dinucleotide phosphate - reduced ⇌ Nicotinamide adenine dinucleotide phosphate + 5,6,7,8-Tetrahydrofolate  (cytoplasm)
   Genes: COBRAProtein257 [lp_1869]

6. phosphoribosylaminoimidazolecarboxamide formyltransferase, EC 2.1.2.3
   10-Formyltetrahydrofolate + 5-Amino-1-(5-Phospho-D-ribosyl)imidazole-4-carboxamide ⇌ 5-Formamido-1-(5-phospho-D-ribosyl)imidazole-4-carboxamide + 5,6,7,8-Tetrahydrofolate  (cytoplasm)
   Genes: COBRAProtein81 [lp_2720]

7. formate-tetrahydrofolate ligase, EC 6.3.4.3
   ATP + Formate + 5,6,7,8-Tetrahydrofolate → 10-Formyltetrahydrofolate + ADP + Phosphate  (cytoplasm)
   Genes: COBRAProtein299 [lp_1779]

8. Methionyl tRNA formyltransferase, EC 2.1.2.9
   10-Formyltetrahydrofolate + L-Methionyl-tRNA (Met) → N-Formylmethionyl-tRNA + 5,6,7,8-Tetrahydrofolate  (cytoplasm)
   Genes: COBRAProtein311 [lp_1616]

9. phosphoribosylglycinamide formyltransferase, EC 2.1.2.2
   10-Formyltetrahydrofolate + N1-(5-Phospho-D-ribosyl)glycinamide ⇌ N2-Formyl-N1-(5-phospho-D-ribosyl)glycinamide + H+ + 5,6,7,8-Tetrahydrofolate  (cytoplasm)
   Genes: COBRAProtein348 [lp_2721]

10. glycine hydroxymethyltransferase, EC 2.1.2.1
   L-Serine + 5,6,7,8-Tetrahydrofolate ⇌ Glycine + H2O + 5,10-Methylenetetrahydrofolate  (cytoplasm)
   Genes: COBRAProtein354 [lp_2375]

11. glycine synthase, EC 2.1.2.10
   Glycine + Nicotinamide adenine dinucleotide + 5,6,7,8-Tetrahydrofolate ⇌ CO2 + 5,10-Methylenetetrahydrofolate + Nicotinamide adenine dinucleotide - reduced + Ammonium  (cytoplasm)
   Genes: COBRAProtein41 [lp_2151]

12. methylenetetrahydrofolate reductase (NADPH2), EC 1.5.1.20
   5-Methyltetrahydrofolate + Nicotinamide adenine dinucleotide phosphate ⇌ 2 H+ + 5,10-Methylenetetrahydrofolate + Nicotinamide adenine dinucleotide phosphate - reduced  (cytoplasm)

13. methylenetetrahydrofolate dehydrogenase (NADP), EC 1.5.1.5
   5,10-Methylenetetrahydrofolate + Nicotinamide adenine dinucleotide phosphate ⇌ 5,10-Methenyltetrahydrofolate + Nicotinamide adenine dinucleotide phosphate - reduced  (cytoplasm)
   Genes: COBRAProtein519 [lp_1599]

14. methenyltetrahydrofolate cyclohydrolase, EC 3.5.4.9
   H2O + 5,10-Methenyltetrahydrofolate ⇌ 10-Formyltetrahydrofolate + H+  (cytoplasm)
   Genes: COBRAProtein519 [lp_1599]

15. S Aminomethyldihydrolipoylprotein 6S tetrahydrofolate aminomethyltransferase (ammonia forming), EC 2.1.2.10
   H2O + 5,10-Methenyltetrahydrofolate ⇌ 5-Formyltetrahydrofolate + H+  (cytoplasm)
   Genes: COBRAProtein348 [lp_2721]

16. Phosphoribosylglycinamide formyltransferase, EC 2.1.2.2
   N1-(5-Phospho-D-ribosyl)glycinamide + H2O + 5,10-Methenyltetrahydrofolate → N2-Formyl-N1-(5-phospho-D-ribosyl)glycinamide + 2 H+ + 5,6,7,8-Tetrahydrofolate  (cytoplasm)
   Genes: COBRAProtein348 [lp_2721]

17. Tetrahydrofolate:L-glutamate gamma-ligase (ADP-forming), EC 6.3.2.17
   ATP + L-Glutamate + 5,6,7,8-Tetrahydrofolate ⇌ ADP + H+ + Phosphate + Tetrahydrofolyl Glu 2  (cytoplasm)
   Genes: COBRAProtein259 [lp_3296] or COBRAProtein258 [lp_2321]

18. 5 Formiminotetrahydrofolate L glutamate N formiminotransferase, EC 2.1.2.5
   N-Formimidoyl-L-glutamate + H+ + 5,6,7,8-Tetrahydrofolate → 5-Formiminotetrahydrofolate + L-Glutamate  (cytoplasm)
   Genes: COBRAProtein311 [lp_1616]

19. phosphoserine transaminase, EC 2.6.1.52
   L-Glutamate + 2-Oxo-3-hydroxy-4-phosphobutanoate ⇌ 2-Oxoglutarate + O Phospho 4 hydroxy L threonine  (cytoplasm)
   Genes: COBRAProtein677 [lp_0204]

20. pyridoxine 5'-phosphate synthase, EC 2.6.99.2
   1-deoxy-D-xylulose 5-phosphate + Nicotinamide adenine dinucleotide + O Phospho 4 hydroxy L threonine → CO2 + 2 H2O + H+ + Nicotinamide adenine dinucleotide - reduced + Pyridoxine 5'-phosphate + Phosphate  (cytoplasm)

21. ATP:pyridoxine 5'-phosphotransferase, EC 2.7.1.35
   ATP + Pyridoxine ⇌ ADP + H+ + Pyridoxine 5'-phosphate  (cytoplasm)
   Genes: COBRAProtein445 [lp_0572]

22. 3-methyl-2-oxobutanoate hydroxymethyltransferase, EC 2.1.2.11
   3-Methyl-2-oxobutanoate + H2O + 5,10-Methylenetetrahydrofolate ⇌ 2-Dehydropantoate + 5,6,7,8-Tetrahydrofolate  (cytoplasm)
   Genes: COBRAProtein81 [lp_2720]

23. 2-dehydropantoate 2-reductase, EC 1.1.1.169
   2-Dehydropantoate + H+ + Nicotinamide adenine dinucleotide phosphate - reduced → Nicotinamide adenine dinucleotide phosphate + (R)-Pantoate  (cytoplasm)
   Genes: COBRAProtein274 [lp_2532] or COBRAProtein275 [lp_2788]

24. 2 dehydropantoate formaldehyde lyase 3 methyl 2 oxobutanoate forming, EC 4.1.2.12
   2-Dehydropantoate ⇌ 3-Methyl-2-oxobutanoate + Formaldehyde  (cytoplasm)
   Genes: COBRAProtein81 [lp_2720]

25. glycine synthase, EC 2.1.2.10
   Glycine + Nicotinamide adenine dinucleotide + thglu3 ⇌ CO2 + mlthglu3 + Nicotinamide adenine dinucleotide - reduced + Ammonium  (cytoplasm)
   Genes: COBRAProtein41 [lp_2151]

26. methylenefolylpolyglutamate dehydrogenase (NAD), EC 1.5.1.5
   mlthglu3 + Nicotinamide adenine dinucleotide phosphate → methglu3 + Nicotinamide adenine dinucleotide phosphate - reduced  (cytoplasm)
   Genes: COBRAProtein519 [lp_1599]

27. methenylfolylpolyglutamate cyclohydrolase, EC 3.5.4.9
   H2O + methglu3 ⇌ 10fthglu3 + H+  (cytoplasm)
   Genes: COBRAProtein519 [lp_1599]

28. glycine hydroxymethyltransferase, EC 2.1.2.1
   L-Serine + thglu3 ⇌ Glycine + H2O + mlthglu3  (cytoplasm)
   Genes: COBRAProtein354 [lp_2375]

29. thiazole phosphate synthesis
   MPT synthase sulfurylated small subunit (MoaD-SH) + 1-deoxy-D-xylulose 5-phosphate + Glycine + Nicotinamide adenine dinucleotide phosphate → 4-Methyl-5-(2-phosphoethyl)-thiazole + MPT synthase small subunit MoaD + CO2 + 2 H2O + 2 H+ + Nicotinamide adenine dinucleotide phosphate - reduced  (cytoplasm)
   Genes: COBRAProtein537 [lp_1479]

30. thiamine-phosphate diphosphorylase, EC 2.5.1.3
   2-Methyl-4-amino-5-hydroxymethylpyrimidine diphosphate + 4-Methyl-5-(2-phosphoethyl)-thiazole + H+ → Diphosphate + Thiamin monophosphate  (cytoplasm)
   Genes: COBRAProtein772 [lp_0115]

31. thiamine-phosphate kinase, EC 2.7.4.16
   ATP + Thiamin monophosphate ⇌ ADP + Thiamine diphosphate  (cytoplasm)

32. Thiamin diphosphate phosphohydrolase, EC 3.6.1.15
   H2O + Thiamine diphosphate → H+ + Phosphate + Thiamin monophosphate  (cytoplasm)
   Genes: COBRAProtein889 [lp_3461] or COBRAProtein888 [lp_1264]

33. dihydrofolate reductase, EC 1.5.1.3
   7,8-Dihydrofolate + Nicotinamide adenine dinucleotide phosphate ⇌ Folate + Nicotinamide adenine dinucleotide phosphate - reduced  (cytoplasm)
   Genes: COBRAProtein257 [lp_1869] or COBRAProtein316 [lp_2826]

34. acetolactate synthase (Also catalyzes ACHBS), EC 4.1.3.18
   H+ + 2 Pyruvate → (S)-2-Acetolactate + CO2  (cytoplasm)
   Genes: COBRAProtein34 [lp_1005]

35. 1-deoxy-D-xylulose 5-phosphate synthase, EC 2.2.1.7
   Glyceraldehyde 3-phosphate + H+ + Pyruvate → CO2 + 1-deoxy-D-xylulose 5-phosphate  (cytoplasm)
   Genes: COBRAProtein287 [lp_2610]

36. 4-amino-5-hydroxymethyl-2-methylpyrimidine synthetase
   5-amino-1-(5-phospho-D-ribosyl)imidazole + H2O → 4-Amino-5-hydroxymethyl-2-methylpyrimidine + Glycolaldehyde + 0.5 O2 + Phosphate  (cytoplasm)
   Genes: COBRAProtein80 [lp_3492] or COBRAProtein78 [lp_1072] or COBRAProtein79 [lp_2936]

37. hydroxymethylpyrimidine kinase (ATP), EC 2.7.1.49
   4-Amino-5-hydroxymethyl-2-methylpyrimidine + ATP → 4-Amino-2-methyl-5-phosphomethylpyrimidine + ADP + H+  (cytoplasm)
   Genes: COBRAProtein438 [lp_0114]

38. phosphomethylpyrimidine kinase, EC 2.7.4.7
   4-Amino-2-methyl-5-phosphomethylpyrimidine + ATP → 2-Methyl-4-amino-5-hydroxymethylpyrimidine diphosphate + ADP  (cytoplasm)
   Genes: COBRAProtein438 [lp_0114]

39. Biotin synthase, EC 2.8.1.6
   S-Adenosyl-L-methionine + Dethiobiotin + Reduced ferredoxin + [2Fe-2S] iron-sulfur cluster → Biotin + 5'-Deoxyadenosine + Oxidized ferredoxin + H+ + L-Methionine + [2Fe-1S] desulfurated iron-sulfur cluster  (cytoplasm)
   Genes: COBRAProtein138 [lp_2932] and COBRAProtein137 [lp_2931]

40. biotin-[acetyl-CoA-carboxylase] ligase, EC 6.3.4.15
   ATP + Biotin + H+ → Biotinyl 5 AMP + Diphosphate  (cytoplasm)
   Genes: COBRAProtein134 [lp_0337]

41. Biotinyl-5'-AMP:apo-[carboxylase] ligase (AMP-forming), EC 6.3.4.15
   Apo carboxylase + Biotinyl 5 AMP ⇌ AMP + Holo-carboxylase  (cytoplasm)
   Genes: COBRAProtein134 [lp_0337]

42. N6 D Biotinyl L lysine amidohydrolase, EC 3.5.1.12
   Biocyt c + H2O ⇌ Biotin + L-Lysine  (cytoplasm)
   Genes: COBRAProtein729 [lp_1923]

43. 3,4-Dihydroxy-2-butanone-4-phosphate, EC 4.1.99.12
   D-Ribulose 5-phosphate → 3,4-dihydroxy-2-butanone 4-phosphate + Formate + H+  (cytoplasm)
   Genes: COBRAProtein246 [lp_1437]

44. riboflavin synthase, EC 2.5.1.9
   4-(1-D-Ribitylamino)-5-aminouracil + 3,4-dihydroxy-2-butanone 4-phosphate → 6,7-Dimethyl-8-(1-D-ribityl)lumazine + 2 H2O + Phosphate  (cytoplasm)
   Genes: COBRAProtein704 [lp_1436]

45. riboflavin synthase, EC 2.5.1.9
   2 6,7-Dimethyl-8-(1-D-ribityl)lumazine → 4-(1-D-Ribitylamino)-5-aminouracil + Riboflavin  (cytoplasm)
   Genes: COBRAProtein704 [lp_1436]

46. flavin reductase, EC 1.5.1.30
   H+ + Nicotinamide adenine dinucleotide phosphate - reduced + Riboflavin → Nicotinamide adenine dinucleotide phosphate + Reduced riboflavin  (cytoplasm)
   Genes: COBRAProtein308 [lp_3244] or COBRAProtein307 [lp_2733] or COBRAProtein306 [lp_2732] or COBRAProtein305 [lp_1424] or COBRAProtein304 [lp_0966] or COBRAProtein303 [lp_0490] or COBRAProtein302 [lp_0244] or COBRAProtein301 [lp_0127]

47. riboflavin kinase, EC 2.7.1.26
   ATP + Riboflavin → ADP + flavin mononucleotide + H+  (cytoplasm)
   Genes: COBRAProtein312 [lp_0850] or COBRAProtein313 [lp_2031]

48. FMN adenylyltransferase, EC 2.7.7.2
   ATP + flavin mononucleotide + H+ → FAD + Diphosphate  (cytoplasm)
   Genes: COBRAProtein313 [lp_2031] or COBRAProtein312 [lp_0850]

49. FMN reductase, EC 1.5.1.42
   flavin mononucleotide + H+ + Nicotinamide adenine dinucleotide - reduced → Reduced FMN + Nicotinamide adenine dinucleotide  (cytoplasm)
   Genes: COBRAProtein314 [lp_0146] or COBRAProtein315 [lp_1350]

50. NADH:flavin oxidoreductase, EC 1.5.1.42
   Reduced FMN + Nicotinamide adenine dinucleotide ⇌ flavin mononucleotide + 2 H+ + Nicotinamide adenine dinucleotide - reduced  (cytoplasm)
   Genes: COBRAProtein314 [lp_0146]

51. FMN reductase (NADPH), EC 1.5.1.38
   flavin mononucleotide + H+ + Nicotinamide adenine dinucleotide phosphate - reduced → Reduced FMN + Nicotinamide adenine dinucleotide phosphate  (cytoplasm)
   Genes: COBRAProtein308 [lp_3244] or COBRAProtein307 [lp_2733] or COBRAProtein306 [lp_2732] or COBRAProtein305 [lp_1424] or COBRAProtein304 [lp_0966] or COBRAProtein303 [lp_0490] or COBRAProtein302 [lp_0244] or COBRAProtein301 [lp_0127]

52. flavin reductase, EC 1.5.1.30
   H+ + Nicotinamide adenine dinucleotide - reduced + Riboflavin → Nicotinamide adenine dinucleotide + Reduced riboflavin  (cytoplasm)
   Genes: COBRAProtein895 [lp_2212]

53. formate-folylpolyglutamate ligase, EC 6.3.4.3
   ATP + Formate + thglu3 → 10fthglu3 + ADP + Phosphate  (cytoplasm)
   Genes: COBRAProtein299 [lp_1779]

54. formamidopyrimidine nucleoside triphosphate amidohydrolase, EC 3.5.4.16
   Formamidopyrimidine nucleoside triphosphate + H2O ⇌ Formate + 2 H+ + Triaminopyrimidine triphosphate  (cytoplasm)
   Genes: COBRAProtein58 [lp_3334]

55. 2 5 Diaminopyrimidine nucleoside triphosphate mutase, EC 1.4.1.2
   Triaminopyrimidine triphosphate ⇌ 2,5-Diamino-6-(5-triphosphoryl-3,4-trihydroxy-2-oxopentyl)- amino-4-oxopyrimidine  (cytoplasm)
   Genes: COBRAProtein58 [lp_3334]

56. 2 Amino 4 hydroxy 6 erythro 1 2 3 trihydroxypropyl dihydropteridine triphosphate hydrolase, EC 3.5.4.16
   2,5-Diamino-6-(5-triphosphoryl-3,4-trihydroxy-2-oxopentyl)- amino-4-oxopyrimidine → 2-Amino-4-hydroxy-6-(erythro-1,2,3-trihydroxypropyl)dihydropteridine triphosphate + H2O  (cytoplasm)
   Genes: COBRAProtein58 [lp_3334]

57. Dihydroneopterin triphosphate pyrophosphatase, EC 3.6.1.67
   2-Amino-4-hydroxy-6-(erythro-1,2,3-trihydroxypropyl)dihydropteridine triphosphate + H2O → Dihydroneopterin monophosphate + Diphosphate  (cytoplasm)
   Genes: COBRAProtein271 [lp_3295]

58. Dihydroneopterin monophosphate dephosphorylase, EC 3.6.1.-
   Dihydroneopterin monophosphate + H2O → 2-Amino-4-hydroxy-6-(D-erythro-1,2,3-trihydroxypropyl)-7,8-dihydropteridine + H+ + Phosphate  (cytoplasm)

59. dihydroneopterin aldolase, EC 4.1.2.25
   2-Amino-4-hydroxy-6-(D-erythro-1,2,3-trihydroxypropyl)-7,8-dihydropteridine → 2-Amino-4-hydroxy-6-hydroxymethyl-7,8-dihydropteridine + Glycolaldehyde  (cytoplasm)
   Genes: COBRAProtein262 [lp_3299]

60. 2-amino-4-hydroxy-6-hydroxymethyldihydropteridine diphosphokinase, EC 2.7.6.3
   2-Amino-4-hydroxy-6-hydroxymethyl-7,8-dihydropteridine + ATP → 2-Amino-4-hydroxy-6-hydroxymethyl-7,8-dihydropteridine diphosphate + AMP + H+  (cytoplasm)
   Genes: COBRAProtein441 [lp_3298]

61. 6-pyruvoyltetrahydropterin synthase, EC 4.2.3.12
   2-Amino-4-hydroxy-6-(erythro-1,2,3-trihydroxypropyl)dihydropteridine triphosphate → 6-Pyruvoyl-5,6,7,8-tetrahydropterin + Inorganic triphosphate  (cytoplasm)
   Genes: COBRAProtein687 [lp_0052]

62. 2 Amino 4 hydroxy 6 erythro 1 2 3 trihydroxypropyl dihydropteridine triphosphate phosphohydrolase alkaline optimum, EC 3.1.3.1
   2-Amino-4-hydroxy-6-(erythro-1,2,3-trihydroxypropyl)dihydropteridine triphosphate + 3 H2O → 2-Amino-4-hydroxy-6-(D-erythro-1,2,3-trihydroxypropyl)-7,8-dihydropteridine + 2 H+ + 3 Phosphate  (cytoplasm)
   Genes: COBRAProtein574 [lp_2267]

63. 5-formyltetrahydrofolate cyclo-ligase, EC 6.3.3.2
   5-Formyltetrahydrofolate + ATP → ADP + 5,10-Methenyltetrahydrofolate + Phosphate  (cytoplasm)
   Genes: COBRAProtein320 [lp_1570]

64. erythrose-4-phosphate dehydrogenase, EC 1.2.1.72
   D-Erythrose 4-phosphate + H2O + Nicotinamide adenine dinucleotide → 4-Phospho-D-erythronate + 2 H+ + Nicotinamide adenine dinucleotide - reduced  (cytoplasm)
   Genes: COBRAProtein347 [lp_0789]

65. erythronate-4-phosphate dehydrogenase, EC 1.1.1.290
   4-Phospho-D-erythronate + Nicotinamide adenine dinucleotide → H+ + Nicotinamide adenine dinucleotide - reduced + 2-Oxo-3-hydroxy-4-phosphobutanoate  (cytoplasm)

66. GTP cyclohydrolase I, EC 3.5.4.16
   GTP + H2O → 2-Amino-4-hydroxy-6-(erythro-1,2,3-trihydroxypropyl)dihydropteridine triphosphate + Formate + H+  (cytoplasm)
   Genes: COBRAProtein420 [lp_3297]

67. GTP cyclohydrolase II, EC 3.5.4.25
   GTP + 3 H2O → 2 5 Diamino 6 hydroxy 4 5 phosphoribosylamino pyrimidine + Formate + 2 H+ + Diphosphate  (cytoplasm)
   Genes: COBRAProtein246 [lp_1437]

68. diaminohydroxyphosphoribosylaminopyrimidine deaminase, EC 3.5.4.26
   2 5 Diamino 6 hydroxy 4 5 phosphoribosylamino pyrimidine + H2O + H+ → 5-Amino-6-(5'-phosphoribosylamino)uracil + Ammonium  (cytoplasm)

69. 5 amino 6 5 phosphoribosylamino uracil reductase, EC 1.1.1.193
   5-Amino-6-(5'-phosphoribosylamino)uracil + H+ + Nicotinamide adenine dinucleotide phosphate - reduced → 5-Amino-6-(5'-phosphoribitylamino)uracil + Nicotinamide adenine dinucleotide phosphate  (cytoplasm)

70. pyrimidine phosphatase, EC 3.1.3.-
   5-Amino-6-(5'-phosphoribitylamino)uracil + H2O → 4-(1-D-Ribitylamino)-5-aminouracil + Phosphate  (cytoplasm)
   Genes: COBRAProtein649 [lp_0395]

71. hydroxyethylthiazole kinase, EC 2.7.1.50
   4-Methyl-5-(2-hydroxyethyl)-thiazole + ATP → 4-Methyl-5-(2-phosphoethyl)-thiazole + ADP + H+  (cytoplasm)
   Genes: COBRAProtein428 [lp_0113]

72. NAD kinase, EC 2.7.1.23
   ATP + Nicotinamide adenine dinucleotide → ADP + H+ + Nicotinamide adenine dinucleotide phosphate  (cytoplasm)
   Genes: COBRAProtein548 [lp_2222]

73. NAD nucleosidase, EC 3.2.2.5
   H2O + Nicotinamide adenine dinucleotide → ADPribose + H+ + Nicotinamide  (cytoplasm)

74. nicotinamidase, EC 3.5.1.19
   H2O + Nicotinamide ⇌ Nicotinate + Ammonium  (cytoplasm)

75. NAPRTase, EC 2.4.2.11
   H+ + Nicotinate + 5-Phospho-alpha-D-ribose 1-diphosphate → Nicotinate D-ribonucleotide + Diphosphate  (cytoplasm)
   Genes: COBRAProtein553 [lp_2771] or COBRAProtein552 [lp_0565]

76. nicotinate-nucleotide adenylyltransferase, EC 2.7.7.18
   ATP + H+ + Nicotinate D-ribonucleotide → Deamino-NAD+ + Diphosphate  (cytoplasm)
   Genes: COBRAProtein557 [lp_1530]

77. NAD synthase (nh4), EC 6.3.1.5
   ATP + Deamino-NAD+ + Ammonium → AMP + H+ + Nicotinamide adenine dinucleotide + Diphosphate  (cytoplasm)
   Genes: COBRAProtein551 [lp_0566]

78. NAD synthase (glutamine-hydrolysing), EC 6.3.5.1
   ATP + Deamino-NAD+ + L-Glutamine + H2O → AMP + L-Glutamate + H+ + Nicotinamide adenine dinucleotide + Diphosphate  (cytoplasm)
   Genes: COBRAProtein551 [lp_0566]

79. Nicotinate D-ribonucleotide phosphohydrolase, EC 3.1.3.5
   H2O + Nicotinate D-ribonucleotide → Nicotinate D-ribonucleoside + Phosphate  (cytoplasm)
   Genes: COBRAProtein556 [lp_2237]

80. nicotinic acid mononucleotide pyrophosphorylase, EC 2.4.2.11
   ATP + H2O + Nicotinate + 5-Phospho-alpha-D-ribose 1-diphosphate → ADP + Nicotinate D-ribonucleotide + Phosphate + Diphosphate  (cytoplasm)
   Genes: COBRAProtein553 [lp_2771] or COBRAProtein552 [lp_0565]

81. NAD(P)H dehydrogenase (quinone), EC 1.6.5.2
   H+ + Menaquinone 7 + Nicotinamide adenine dinucleotide phosphate - reduced ⇌ fs_mqn3 + Menaquinol 7 + Nicotinamide adenine dinucleotide phosphate  (cytoplasm)
   Genes: COBRAProtein550 [lp_3236] or COBRAProtein549 [lp_1918]

82. pantothenate kinase, EC 2.7.1.33
   ATP + (R)-Pantothenate → D-4-Phosphopantothenate + ADP + H+  (cytoplasm)
   Genes: COBRAProtein654 [lp_0913]

83. phosphopantothenate-cysteine ligase, EC 6.3.2.5
   D-4-Phosphopantothenate + CTP + L-Cysteine → N-((R)-4-Phosphopantothenoyl)-L-cysteine + CDP + H+ + Phosphate  (cytoplasm)
   Genes: COBRAProtein656 [lp_1614]

84. phosphopantothenoylcysteine decarboxylase, EC 4.1.1.36
   N-((R)-4-Phosphopantothenoyl)-L-cysteine + H+ → CO2 + Pantetheine 4-phosphate  (cytoplasm)
   Genes: COBRAProtein656 [lp_1614]

85. pantetheine-phosphate adenylyltransferase, EC 2.7.7.3
   ATP + H+ + Pantetheine 4-phosphate ⇌ Dephospho-CoA + Diphosphate  (cytoplasm)
   Genes: COBRAProtein688 [lp_2133]

86. dephospho-CoA kinase, EC 2.7.1.24
   ATP + Dephospho-CoA → ADP + Coenzyme A + H+  (cytoplasm)
   Genes: COBRAProtein272 [lp_1510]

87. (R)-4'-Phosphopantothenate:L-cysteine ligase, EC 6.3.2.5
   D-4-Phosphopantothenate + ATP + L-Cysteine → N-((R)-4-Phosphopantothenoyl)-L-cysteine + AMP + H+ + Diphosphate  (cytoplasm)
   Genes: COBRAProtein656 [lp_1614]

88. thiamine diphosphokinase, EC 2.7.6.2
   ATP + Thiamin → AMP + H+ + Thiamine diphosphate  (cytoplasm)
   Genes: COBRAProtein770 [lp_1622]

89. NMN permease
   NMN [extracellular] → NMN [cytoplasm]
   Genes: COBRAProtein825 [lp_0559] or COBRAProtein824 [lp_0259]

90. Nicotinamide ribonucleotide phosphohydrolase, EC 3.1.3.5
   H2O + NMN → Phosphate + N_Ribosylnicotinamide  (cytoplasm)
   Genes: COBRAProtein556 [lp_2237]

91. ATP N ribosylnicotinamide 5 phosphotransferase, EC 2.7.1.22
   ATP + N_Ribosylnicotinamide ⇌ ADP + H+ + NMN  (cytoplasm)
   Genes: COBRAProtein313 [lp_2031]

92. ATP nicotinamide nucleotide adenylyltransferase, EC 2.7.7.1
   ATP + H+ + NMN → Nicotinamide adenine dinucleotide + Diphosphate  (cytoplasm)
   Genes: COBRAProtein557 [lp_1530]

93. [enzyme]-S-sulfanyl-L-cysteine:adenylyl-[sulfur-carrier protein] sulfurtransferase, EC 2.8.1.4
   Adenylyl-[sulfur-carrier protein] + [2Fe-2S] iron-sulfur cluster ⇌ Thiocarboxy-[sulfur-carrier protein]  (cytoplasm)
   Genes: COBRAProtein541 [lp_2325]

94. GTP 8 9 hydrolase, EC 3.5.4.29
   GTP + H2O + H+ → Formamidopyrimidine nucleoside triphosphate  (cytoplasm)
   Genes: COBRAProtein58 [lp_3334]

95. protein-Npi-phosphohistidine-sugar phosphotransferase, EC 2.7.1.69
   L-Ascorbate [extracellular] + Phosphoenolpyruvate [cytoplasm] → L-ascorbate-6-phosphate [cytoplasm] + Pyruvate [cytoplasm]
   Genes: COBRAProtein863 [lp_3136] or COBRAProtein864 [lp_3542]

96. 3-Oxo-glutaryl-[ACP] methyl ester synthase, EC 1.1.1.100
   H+ + Malonyl acyl carrier protein + Malonyl-CoA methyl ester → CO2 + Coenzyme A + 3-Oxo-glutaryl-[acyl-carrier protein] methyl ester  (cytoplasm)
   Genes: COBRAProtein14 [lp_1675]

97. 3-Oxo-glutaryl-[ACP] methyl ester reductase, EC 1.1.1.100
   H+ + Nicotinamide adenine dinucleotide phosphate - reduced + 3-Oxo-glutaryl-[acyl-carrier protein] methyl ester → 3-Hydroxyglutaryl-[acyl-carrier protein] methyl ester + Nicotinamide adenine dinucleotide phosphate  (cytoplasm)
   Genes: COBRAProtein12 [lp_1674] or COBRAProtein13 [lp_2764]

98. 3-Oxo-glutaryl-[ACP] methyl ester dehydratase, EC 4.2.1.59
   3-Hydroxyglutaryl-[acyl-carrier protein] methyl ester → Enoylglutaryl-[acyl-carrier protein] methyl ester + H2O  (cytoplasm)
   Genes: COBRAProtein3 [lp_1670]

99. Enoylglutaryl-[ACP] methyl ester reductase, EC 1.3.1.9
   Enoylglutaryl-[acyl-carrier protein] methyl ester + H+ + Nicotinamide adenine dinucleotide - reduced → Glutaryl-[acyl-carrier protein] methyl ester + Nicotinamide adenine dinucleotide  (cytoplasm)
   Genes: COBRAProtein567 [lp_0912]

100. 3-Oxo-pimeloyl-[ACP] methyl ester synthase, EC 2.3.1.41
   Glutaryl-[acyl-carrier protein] methyl ester + H+ + Malonyl acyl carrier protein → acyl carrier protein + CO2 + 3-Oxo-pimeloyl-[acyl-carrier protein] methyl ester  (cytoplasm)
   Genes: COBRAProtein14 [lp_1675]

101. acyl carrier protein phosphodiesterase, EC 3.1.4.14
   acyl carrier protein + H2O → apoprotein + H+ + Pantetheine 4-phosphate  (cytoplasm)
   Genes: COBRAProtein48 [lp_0522] or COBRAProtein49 [lp_0582] Closed in the default model.

102. acyl-carrier protein synthase, EC 2.7.8.7
   apoprotein + Coenzyme A → acyl carrier protein + H+ + Adenosine 3,5-bisphosphate  (cytoplasm)
   Genes: (COBRAProtein50 [lp_1629] and COBRAProtein48 [lp_0522]) or (COBRAProtein51 [lp_1672] and COBRAProtein48 [lp_0522])

103. 3-Oxo-pimeloyl-[ACP] methyl ester reductase, EC 1.1.1.100
   H+ + Nicotinamide adenine dinucleotide phosphate - reduced + 3-Oxo-pimeloyl-[acyl-carrier protein] methyl ester → 3-Hydroxypimeloyl-[acyl-carrier protein] methyl ester + Nicotinamide adenine dinucleotide phosphate  (cytoplasm)
   Genes: COBRAProtein12 [lp_1674] or COBRAProtein13 [lp_2764]

104. 3-Oxo-pimeloyl-[ACP] methyl ester dehydratase, EC 4.2.1.59
   3-Hydroxypimeloyl-[acyl-carrier protein] methyl ester → Enoylpimeloyl-[acyl-carrier protein] methyl ester + H2O  (cytoplasm)
   Genes: COBRAProtein3 [lp_1670]

105. Enoylpimeloyl-[ACP] methyl ester reductase, EC 1.3.1.9
   Enoylpimeloyl-[acyl-carrier protein] methyl ester + H+ + Nicotinamide adenine dinucleotide - reduced → Nicotinamide adenine dinucleotide + Pimeloyl-[acyl-carrier protein] methyl ester  (cytoplasm)
   Genes: COBRAProtein567 [lp_0912]

106. 5-methyltetrahydropteroyltriglutamate-homocysteine S-methyltransferase, EC 2.1.1.14
   5-Methyltetrahydropteroyltri-L-glutamate + L-Homocysteine → L-Methionine + Tetrahydropteroyltri-L-glutamate  (cytoplasm)
   Genes: COBRAProtein545 [lp_1375]

107. hypothetical enzyme, EC 3.1.3.74
   H2O + Pyridoxamine 5-phosphate → Phosphate + Pyridoxamine  (cytoplasm)

108. pyridoxal kinase (Pyridoxamine), EC 2.7.1.35
   ATP + Pyridoxamine → ADP + H+ + Pyridoxamine 5-phosphate  (cytoplasm)
   Genes: COBRAProtein693 [lp_0863]

109. pyridoxal kinase (Pyridoxal), EC 2.7.1.35
   ATP + Pyridoxal → ADP + 2 H+ + Pyridoxal 5-phosphate  (cytoplasm)
   Genes: COBRAProtein693 [lp_0863]

110. Pyridoxal 5-phosphate phosphatase, EC 3.1.3.74
   H2O + H+ + Pyridoxal 5-phosphate → Phosphate + Pyridoxal  (cytoplasm)

Genes: COBRAProtein34, COBRAProtein48, COBRAProtein49, COBRAProtein50, COBRAProtein51, COBRAProtein55, COBRAProtein56, COBRAProtein57, COBRAProtein80, COBRAProtein78, COBRAProtein79, COBRAProtein81, COBRAProtein134, COBRAProtein138, COBRAProtein137, COBRAProtein246, COBRAProtein257, COBRAProtein259, COBRAProtein258, COBRAProtein262, COBRAProtein265, COBRAProtein271, COBRAProtein272, COBRAProtein274, COBRAProtein275, COBRAProtein287, COBRAProtein299, COBRAProtein308, COBRAProtein307, COBRAProtein306, COBRAProtein305, COBRAProtein304, COBRAProtein303, COBRAProtein302, COBRAProtein301, COBRAProtein311, COBRAProtein313, COBRAProtein312, COBRAProtein314, COBRAProtein315, COBRAProtein316, COBRAProtein320, COBRAProtein347, COBRAProtein348, COBRAProtein354, COBRAProtein41, COBRAProtein420, COBRAProtein428, COBRAProtein438, COBRAProtein441, COBRAProtein519, COBRAProtein548, COBRAProtein550, COBRAProtein549, COBRAProtein551, COBRAProtein553, COBRAProtein552, COBRAProtein556, COBRAProtein557, COBRAProtein649, COBRAProtein654, COBRAProtein656, COBRAProtein687, COBRAProtein688, COBRAProtein693, COBRAProtein704, COBRAProtein537, COBRAProtein770, COBRAProtein772, COBRAProtein825, COBRAProtein824, COBRAProtein677, COBRAProtein541, COBRAProtein567, COBRAProtein58, COBRAProtein574, COBRAProtein729, COBRAProtein445, COBRAProtein863, COBRAProtein864, COBRAProtein3, COBRAProtein12, COBRAProtein13, COBRAProtein14, COBRAProtein889, COBRAProtein888, COBRAProtein895, COBRAProtein545